A KEGG organism pathway
Organism: Ramlibacter tataouinensis (Prokaryotes > Bacteria > Betaproteobacteria > Ramlibacter) (part 3 of 8)
The steps and any description are KEGG's general ones. This genome's genes are matched to them by orthology.

[Reaction sequence 24]
2. Xanthosine 5'-phosphate <=> GMP. ATP + Xanthosine 5'-phosphate + Ammonia <=> AMP + Diphosphate + GMP (R01230, EC 6.3.5.2). Catalysed by GMP synthase (glutamine-hydrolysing): guaA (Rta_19730). Alternatively: ATP + Xanthosine 5'-phosphate + L-Glutamine + H2O <=> AMP + Diphosphate + GMP + L-Glutamate (R01231, EC 6.3.5.2). Catalysed by GMP synthase (glutamine-hydrolysing): guaA.
3. GMP <=> GDP. ATP + GMP <=> ADP + GDP (R00332, EC 2.7.4.8). Catalysed by guanylate kinase: Rta_31420, gmk (Rta_32980).
4. GDP <=> GTP. ATP + GDP <=> ADP + GTP (R00330, EC 2.7.4.6). Catalysed by nucleoside-diphosphate kinase: ndk.

[Reaction sequence 25]
1. UMP <=> UDP. ATP + UMP <=> ADP + UDP (R00158, EC 2.7.4.22). Catalysed by uridylate kinase: Rta_17450.
2. UDP <=> UTP. ATP + UDP <=> ADP + UTP (R00156, EC 2.7.4.6). Catalysed by nucleoside-diphosphate kinase: ndk.
3. UTP <=> CTP. ATP + UTP + Ammonia <=> ADP + Orthophosphate + CTP (R00571, EC 6.3.4.2). Catalysed by CTP synthase: pyrG (Rta_25790). Alternatively: ATP + UTP + L-Glutamine + H2O <=> ADP + Orthophosphate + CTP + L-Glutamate (R00573, EC 6.3.4.2). Catalysed by CTP synthase: pyrG.
4. CTP <=> CDP. ATP + CDP <=> ADP + CTP (R00570, EC 2.7.4.6). Catalysed by nucleoside-diphosphate kinase: ndk.

[Reaction sequence 26]
1. Sedoheptulose 7-phosphate <=> D-glycero-beta-D-manno-Heptose 7-phosphate (R05645, EC 5.3.1.28). Catalysed by D-sedoheptulose 7-phosphate isomerase: Rta_04800.
2. D-glycero-beta-D-manno-Heptose 7-phosphate <=> D-glycero-beta-D-manno-Heptose 1,7-bisphosphate. ATP + D-glycero-beta-D-manno-Heptose 7-phosphate <=> ADP + D-glycero-beta-D-manno-Heptose 1,7-bisphosphate (R05646, EC 2.7.1.167). Catalysed by D-glycero-beta-D-manno-heptose-7-phosphate kinase: Rta_13600.
3. D-glycero-beta-D-manno-Heptose 1,7-bisphosphate <=> D-glycero-beta-D-manno-Heptose 1-phosphate. D-glycero-beta-D-manno-Heptose 1,7-bisphosphate + H2O <=> D-glycero-beta-D-manno-Heptose 1-phosphate + Orthophosphate (R05647, EC 3.1.3.82). Catalysed by D-glycero-D-manno-heptose 1,7-bisphosphate phosphatase: Rta_05570.
4. D-glycero-beta-D-manno-Heptose 1-phosphate <=> ADP-D-glycero-beta-D-manno-heptose. ATP + D-glycero-beta-D-manno-Heptose 1-phosphate <=> Diphosphate + ADP-D-glycero-beta-D-manno-heptose (R05644, EC 2.7.7.70). Catalysed by D-glycero-beta-D-manno-heptose 1-phosphate adenylyltransferase: Rta_37130.
5. ADP-D-glycero-beta-D-manno-heptose <=> ADP-L-glycero-beta-D-manno-heptose (R05176, EC 5.1.3.20). Catalysed by ADP-L-glycero-D-manno-heptose 6-epimerase: hldD (Rta_13590).

[Reaction sequence 27]
1. L-Aspartate <=> Iminoaspartate. L-Aspartate + Oxygen <=> Iminoaspartate + Hydrogen peroxide (R00481, EC 1.4.3.16). Catalysed by L-aspartate oxidase: nadB (Rta_30670).
2. Iminoaspartate <=> Quinolinate. Quinolinate + 2 H2O + Orthophosphate <=> Iminoaspartate + Glycerone phosphate (R04292, EC 2.5.1.72). Catalysed by quinolinate synthase: nadA (Rta_30690).
3. Quinolinate <=> Nicotinate D-ribonucleotide. Nicotinate D-ribonucleotide + Diphosphate + CO2 <=> Quinolinate + 5-Phospho-alpha-D-ribose 1-diphosphate (R03348, EC 2.4.2.19). Catalysed by nicotinate-nucleotide pyrophosphorylase (carboxylating): nadC (Rta_30700).
4. Nicotinate D-ribonucleotide <=> Deamino-NAD+. ATP + Nicotinate D-ribonucleotide <=> Diphosphate + Deamino-NAD+ (R03005, EC 2.7.7.1, 2.7.7.18). Catalysed by nicotinate-nucleotide adenylyltransferase: Rta_21170; bifunctional NMN adenylyltransferase/nudix hydrolase: Rta_15950.
5. Deamino-NAD+ <=> NAD+. ATP + Deamino-NAD+ + L-Glutamine + H2O <=> AMP + Diphosphate + NAD+ + L-Glutamate (R00257, EC 6.3.5.1). Catalysed by NAD+ synthase (glutamine-hydrolysing): nadE (Rta_23030).

[Reaction sequence 28]
1. D-Fructose 6-phosphate + D-Glyceraldehyde 3-phosphate <=> D-Erythrose 4-phosphate + D-Xylulose 5-phosphate (R01067, EC 2.2.1.1). Catalysed by transketolase: Rta_31430, tkt (Rta_31440), Rta_37770.
2. D-Erythrose 4-phosphate + D-Fructose 6-phosphate <=> Sedoheptulose 7-phosphate + D-Glyceraldehyde 3-phosphate. Sedoheptulose 7-phosphate + D-Glyceraldehyde 3-phosphate <=> D-Erythrose 4-phosphate + D-Fructose 6-phosphate (R08575, EC 2.2.1.2). Catalysed by transaldolase: tal (Rta_35170).
3. Sedoheptulose 7-phosphate + D-Glyceraldehyde 3-phosphate <=> D-Ribose 5-phosphate + D-Xylulose 5-phosphate (R01641, EC 2.2.1.1). Catalysed by transketolase: Rta_31430, tkt, Rta_37770.
4. D-Xylulose 5-phosphate <=> D-Ribulose 5-phosphate. D-Ribulose 5-phosphate <=> D-Xylulose 5-phosphate (R01529, EC 5.1.3.1). Catalysed by ribulose-phosphate 3-epimerase: rpe (Rta_35910).
5. D-Ribulose 5-phosphate <=> D-Ribose 5-phosphate. D-Ribose 5-phosphate <=> D-Ribulose 5-phosphate (R01056, EC 5.3.1.6). Catalysed by ribose 5-phosphate isomerase A: rpiA (Rta_18610).

[Reaction sequence 29]
1. Pantothenate <=> D-4'-Phosphopantothenate. ATP + Pantothenate <=> ADP + D-4'-Phosphopantothenate (R03018, EC 2.7.1.33). Catalysed by type III pantothenate kinase: Rta_08530.
2. D-4'-Phosphopantothenate <=> (R)-4'-Phosphopantothenoyl-L-cysteine. CTP + D-4'-Phosphopantothenate + L-Cysteine <=> CMP + Diphosphate + (R)-4'-Phosphopantothenoyl-L-cysteine (R04231, EC 6.3.2.5). Catalysed by phosphopantothenoylcysteine decarboxylase / phosphopantothenate---cysteine ligase: coaBC (Rta_25780).
3. (R)-4'-Phosphopantothenoyl-L-cysteine <=> Pantetheine 4'-phosphate. (R)-4'-Phosphopantothenoyl-L-cysteine <=> Pantetheine 4'-phosphate + CO2 (R03269, EC 4.1.1.36). Catalysed by phosphopantothenoylcysteine decarboxylase / phosphopantothenate---cysteine ligase: coaBC.
4. Pantetheine 4'-phosphate <=> Dephospho-CoA. ATP + Pantetheine 4'-phosphate <=> Diphosphate + Dephospho-CoA (R03035, EC 2.7.7.3). Catalysed by pantetheine-phosphate adenylyltransferase: coaD (Rta_33470).
5. Dephospho-CoA <=> CoA. ATP + Dephospho-CoA <=> ADP + CoA (R00130, EC 2.7.1.24). Catalysed by dephospho-CoA kinase: coaE (Rta_29170).

[Reaction sequence 30]
1. 3,4-Dihydroxyphenylacetate <=> 2-Hydroxy-5-carboxymethylmuconate semialdehyde. 3,4-Dihydroxyphenylacetate + Oxygen <=> 2-Hydroxy-5-carboxymethylmuconate semialdehyde (R03303, EC 1.13.11.15). Catalysed by 3,4-dihydroxyphenylacetate 2,3-dioxygenase: hpcB (Rta_01790).
2. 2-Hydroxy-5-carboxymethylmuconate semialdehyde <=> 5-Carboxymethyl-2-hydroxymuconate. 2-Hydroxy-5-carboxymethylmuconate semialdehyde + NAD+ + H2O <=> 5-Carboxymethyl-2-hydroxymuconate + NADH + H+ (R04418, EC 1.1.1.312, 1.2.1.60). Catalysed by 5-carboxymethyl-2-hydroxymuconic-semialdehyde dehydrogenase: hpcC (Rta_01800); 2-hydroxy-4-carboxymuconate semialdehyde hemiacetal dehydrogenase: Rta_24750.
3. 5-Carboxymethyl-2-hydroxymuconate <=> 5-Carboxy-2-oxohept-3-enedioate (R04379, EC 5.3.3.10). Catalysed by 5-carboxymethyl-2-hydroxymuconate isomerase: Rta_01780.
4. 5-Carboxy-2-oxohept-3-enedioate <=> 2-Hydroxyhepta-2,4-dienedioate. 5-Carboxy-2-oxohept-3-enedioate <=> 2-Hydroxyhepta-2,4-dienedioate + CO2 (R04380, EC 4.1.1.68). Catalysed by 5-oxopent-3-ene-1,2,5-tricarboxylate decarboxylase / 2-hydroxyhepta-2,4-diene-1,7-dioate isomerase: Rta_01810, Rta_01820.
5. 2-Hydroxyhepta-2,4-dienedioate <=> 2-Oxohept-3-enedioate. 2-Oxohept-3-enedioate <=> 2-Hydroxyhepta-2,4-dienedioate (R04134, EC 5.3.3.-). Catalysed by 5-oxopent-3-ene-1,2,5-tricarboxylate decarboxylase / 2-hydroxyhepta-2,4-diene-1,7-dioate isomerase: Rta_01810, Rta_01820.

[Reaction sequence 31]
1. D-Galactonate <=> 2-Dehydro-3-deoxy-D-galactonate. D-Galactonate <=> 2-Dehydro-3-deoxy-D-galactonate + H2O (R03033, EC 4.2.1.6). Catalysed by galactonate dehydratase: Rta_12390.
2. 2-Dehydro-3-deoxy-D-galactonate <=> 2-Dehydro-3-deoxy-6-phospho-D-galactonate. ATP + 2-Dehydro-3-deoxy-D-galactonate <=> ADP + 2-Dehydro-3-deoxy-6-phospho-D-galactonate (R03387, EC 2.7.1.58). Catalysed by 2-dehydro-3-deoxygalactonokinase: Rta_11480.
3. 2-Dehydro-3-deoxy-6-phospho-D-galactonate <=> D-Glyceraldehyde 3-phosphate. 2-Dehydro-3-deoxy-6-phospho-D-galactonate <=> Pyruvate + D-Glyceraldehyde 3-phosphate (R01064, EC 4.1.2.21). Catalysed by 2-dehydro-3-deoxyphosphogalactonate aldolase: Rta_11470.
4. D-Glyceraldehyde 3-phosphate <=> 3-Phospho-D-glyceroyl phosphate. Reaction R01061 (gapA), as in step 5 of reaction sequence 13.
5. 3-Phospho-D-glyceroyl phosphate <=> 3-Phospho-D-glycerate. Reaction R01512 (pgk), as in step 4 of reaction sequence 13.

[Reaction sequence 32]
1. GTP <=> (8S)-3',8-Cyclo-7,8-dihydroguanosine 5'-triphosphate. GTP + S-Adenosyl-L-methionine + Reduced acceptor <=> (8S)-3',8-Cyclo-7,8-dihydroguanosine 5'-triphosphate + 5'-Deoxyadenosine + L-Methionine + Acceptor (R09394, EC 4.1.99.22). Catalysed by GTP 3',8-cyclase: moaA (Rta_23120).
2. (8S)-3',8-Cyclo-7,8-dihydroguanosine 5'-triphosphate <=> Precursor Z. (8S)-3',8-Cyclo-7,8-dihydroguanosine 5'-triphosphate + H2O <=> Precursor Z + Diphosphate (R11372, EC 4.6.1.17). Catalysed by cyclic pyranopterin monophosphate synthase: moaC (Rta_37320).
3. Precursor Z <=> Molybdopterin. Precursor Z + 2 Thiocarboxy-[sulfur-carrier protein] <=> Molybdopterin + 2 Sulfur-carrier protein (R09395, EC 2.8.1.12). Catalysed by molybdopterin synthase catalytic subunit: moaE (Rta_23970).
4. Molybdopterin <=> Adenylated molybdopterin. ATP + Molybdopterin <=> Diphosphate + Adenylated molybdopterin (R09726, EC 2.7.7.75). Catalysed by molybdopterin adenylyltransferase: mog (Rta_26720).
5. Adenylated molybdopterin <=> Molybdoenzyme molybdenum cofactor. Adenylated molybdopterin + Molybdate <=> Molybdoenzyme molybdenum cofactor + AMP + H2O (R09735, EC 2.10.1.1). Catalysed by molybdopterin molybdotransferase: moeA (Rta_23140), moeA (Rta_23990).

[Reaction sequence 33]
1. IMP <=> N6-(1,2-Dicarboxyethyl)-AMP. GTP + IMP + L-Aspartate <=> GDP + Orthophosphate + N6-(1,2-Dicarboxyethyl)-AMP (R01135, EC 6.3.4.4). Catalysed by adenylosuccinate synthase: purA (Rta_19050).
2. N6-(1,2-Dicarboxyethyl)-AMP <=> AMP. N6-(1,2-Dicarboxyethyl)-AMP <=> Fumarate + AMP (R01083, EC 4.3.2.2). Catalysed by adenylosuccinate lyase: purB.
3. AMP <=> ADP. ATP + AMP <=> 2 ADP (R00127, EC 2.7.4.3). Catalysed by adenylate kinase: adk (Rta_21950).
4. ADP <=> ATP. ATP + NDP <=> ADP + Nucleoside triphosphate (R00331, EC 2.7.4.6). Catalysed by nucleoside-diphosphate kinase: ndk.

[Reaction sequence 34]
1. Glycine + Lipoylprotein <=> [Protein]-S8-aminomethyldihydrolipoyllysine + CO2 (R03425, EC 1.4.4.2). Catalysed by glycine cleavage system P protein (glycine dehydrogenase): gcvP (Rta_14660).
2. [Protein]-S8-aminomethyldihydrolipoyllysine + Tetrahydrofolate <=> Dihydrolipoylprotein + 5,10-Methylenetetrahydrofolate + Ammonia (R04125, EC 2.1.2.10). Catalysed by glycine cleavage system T protein (aminomethyltransferase): gcvT (Rta_14680).
3. Dihydrolipoylprotein <=> Lipoylprotein. Dihydrolipoylprotein + NAD+ <=> Lipoylprotein + NADH + H+ (R03815, EC 1.8.1.4). Catalysed by dihydrolipoyl dehydrogenase: lpd, Rta_18700, Rta_18810.
4. From the substrate of step 2: Glycine + Tetrahydrofolate <=> Ammonia + 5,10-Methylenetetrahydrofolate. Glycine + Tetrahydrofolate + NAD+ <=> 5,10-Methylenetetrahydrofolate + Ammonia + CO2 + NADH + H+ (R01221, EC 1.4.1.27). Catalysed by glycine cleavage system P protein (glycine dehydrogenase): gcvP; dihydrolipoyl dehydrogenase: lpd, Rta_18700, Rta_18810; glycine cleavage system T protein (aminomethyltransferase): gcvT; glycine cleavage system H protein: gcvH (Rta_14670).

[Reaction sequence 35]
1. D-Galactose <=> alpha-D-Galactose (R10619, EC 5.1.3.3). Catalysed by aldose 1-epimerase: Rta_17720.
2. alpha-D-Galactose <=> alpha-D-Galactose 1-phosphate. ATP + alpha-D-Galactose <=> ADP + alpha-D-Galactose 1-phosphate (R01092, EC 2.7.1.6). Catalysed by galactokinase: galK (Rta_05040).
3. alpha-D-Galactose 1-phosphate + UDP-glucose <=> UDP-alpha-D-galactose + D-Glucose 1-phosphate. UDP-glucose + alpha-D-Galactose 1-phosphate <=> D-Glucose 1-phosphate + UDP-alpha-D-galactose (R00955, EC 2.7.7.12). Catalysed by UDPglucose--hexose-1-phosphate uridylyltransferase: Rta_05030.
4. UDP-alpha-D-galactose <=> UDP-glucose. UDP-glucose <=> UDP-alpha-D-galactose (R00291, EC 5.1.3.2). Catalysed by UDP-glucose 4-epimerase: galE (Rta_21100), galE (Rta_28270).

[Reaction sequence 36]
1. 3-Methyl-2-oxobutanoic acid + Acetyl-CoA <=> alpha-Isopropylmalate. alpha-Isopropylmalate + CoA <=> Acetyl-CoA + 3-Methyl-2-oxobutanoic acid + H2O (R01213, EC 2.3.3.13). Catalysed by 2-isopropylmalate synthase: leuA1 (Rta_22910), leuA (Rta_22920).
2. alpha-Isopropylmalate => (2R,3S)-3-Isopropylmalate. alpha-Isopropylmalate <=> 2-Isopropylmaleate + H2O (R03968, EC 4.2.1.33). Catalysed by 3-isopropylmalate/(R)-2-methylmalate dehydratase large subunit: leuC (Rta_15480), leuC (Rta_18460), leuC (Rta_21660), leuC (Rta_28150), leuC (Rta_29310); 3-isopropylmalate/(R)-2-methylmalate dehydratase small subunit: leuD (Rta_15475), leuD (Rta_18450), leuD (Rta_21650), leuD (Rta_28160), leuD (Rta_29300). Then: (2R,3S)-3-Isopropylmalate <=> 2-Isopropylmaleate + H2O (R04001, EC 4.2.1.33). Catalysed by 3-isopropylmalate/(R)-2-methylmalate dehydratase large subunit: leuC; 3-isopropylmalate/(R)-2-methylmalate dehydratase small subunit: leuD.
3. (2R,3S)-3-Isopropylmalate <=> 4-Methyl-2-oxopentanoate. (2R,3S)-3-Isopropylmalate + NAD+ <=> (2S)-2-Isopropyl-3-oxosuccinate + NADH + H+ (R04426, EC 1.1.1.85). Catalysed by 3-isopropylmalate dehydrogenase: Rta_15910, leuB (Rta_28170). Then: 4-Methyl-2-oxopentanoate + CO2 <=> (2S)-2-Isopropyl-3-oxosuccinate (R01652). Non-enzymatic.

[Reaction sequence 37 (genes listed for only part of it)]
1. Acetyl-CoA <=> Malonyl-CoA. ATP + Acetyl-CoA + HCO3- <=> ADP + Orthophosphate + Malonyl-CoA (R00742, EC 6.4.1.2). Catalysed by acetyl-CoA carboxylase, biotin carboxylase subunit: accC (Rta_09990); acetyl-CoA carboxylase carboxyl transferase subunit alpha: accA (Rta_15420); acetyl-CoA carboxylase carboxyl transferase subunit beta: accD (Rta_28240); acetyl-CoA carboxylase biotin carboxyl carrier protein: accB (Rta_09980).
2. Malonyl-CoA <=> Malonyl-[acyl-carrier protein]. Malonyl-CoA + Acyl-carrier protein <=> CoA + Malonyl-[acyl-carrier protein] (R01626, EC 2.3.1.39). Catalysed by [acyl-carrier-protein] S-malonyltransferase: fabD (Rta_28530).
3. From the substrate of step 1: Acetyl-CoA <=> Acetyl-[acyl-carrier protein]. Reaction R01624. No gene is listed for this step.
4. Acetyl-[acyl-carrier protein] + Malonyl-[acyl-carrier protein] <=> Acetoacetyl-[acp]. Reaction R04355 (fabB, fabF), as in step 1 of reaction sequence 1.
* Alternative to steps 3-4: Acetyl-CoA + Malonyl-[acyl-carrier protein] <=> Acetoacetyl-[acp]. Acetyl-CoA + Malonyl-[acyl-carrier protein] <=> Acetoacetyl-[acp] + CoA + CO2 (R10707, EC 2.3.1.180). Catalysed by 3-oxoacyl-[acyl-carrier-protein] synthase III: Rta_04120, fabH (Rta_28540).

[Reaction sequence 38]
1. D-Glucose 1-phosphate <=> dTDP-glucose. dTTP + D-Glucose 1-phosphate <=> Diphosphate + dTDP-glucose (R02328, EC 2.7.7.24). Catalysed by glucose-1-phosphate thymidylyltransferase: rmlA1 (Rta_08700).
2. dTDP-glucose <=> dTDP-4-oxo-6-deoxy-D-glucose. dTDP-glucose <=> dTDP-4-oxo-6-deoxy-D-glucose + H2O (R06513, EC 4.2.1.46). Catalysed by dTDP-glucose 4,6-dehydratase: rfbB (Rta_08680).
3. dTDP-4-oxo-6-deoxy-D-glucose <=> dTDP-4-dehydro-beta-L-rhamnose (R06514, EC 5.1.3.13). Catalysed by dTDP-4-dehydrorhamnose 3,5-epimerase: rfbC (Rta_08710), rfbC (Rta_24840).
4. dTDP-4-dehydro-beta-L-rhamnose <=> dTDP-L-rhamnose. dTDP-L-rhamnose + NADP+ <=> dTDP-4-dehydro-beta-L-rhamnose + NADPH + H+ (R02777, EC 1.1.1.133). Catalysed by dTDP-4-dehydrorhamnose reductase: Rta_05050, rfbD (Rta_08690).

[Reaction sequence 39]
1. Octanoyl-[acp] <=> [Lipoyl-carrier protein E2]-N6-octanoyl-L-lysine. Octanoyl-[acp] + Lipoyl-carrier protein E2 <=> [Lipoyl-carrier protein E2]-N6-octanoyl-L-lysine + Acyl-carrier protein (R12427, EC 2.3.1.181). Catalysed by lipoyl(octanoyl) transferase: lipB (Rta_03510).
2. [Lipoyl-carrier protein E2]-N6-octanoyl-L-lysine <=> Enzyme N6-(dihydrolipoyl)lysine. [Lipoyl-carrier protein E2]-N6-octanoyl-L-lysine + [Fe-S] cluster scaffold protein carrying a [4Fe-4S]2+ cluster + 2 S-Adenosyl-L-methionine + 2 Reduced [2Fe-2S] ferredoxin + 8 H+ <=> Enzyme N6-(dihydrolipoyl)lysine + [Fe-S] cluster scaffold protein + 2 Hydrogen sulfide + 4 Fe2+ + 2 L-Methionine + 2 5'-Deoxyadenosine + 2 Oxidized [2Fe-2S] ferredoxin (R12423, EC 2.8.1.8). Catalysed by lipoyl synthase: lipA (Rta_03500).
3. From the substrate of step 1: Octanoyl-[acp] <=> [Glycine cleavage system H]-N6-octanoyl-L-lysine. Octanoyl-[acp] + Glycine cleavage system H <=> [Glycine cleavage system H]-N6-octanoyl-L-lysine + Acyl-carrier protein (R12428, EC 2.3.1.181). Catalysed by lipoyl(octanoyl) transferase: lipB.
4. [Glycine cleavage system H]-N6-octanoyl-L-lysine <=> Dihydrolipoylprotein. [Glycine cleavage system H]-N6-octanoyl-L-lysine + [Fe-S] cluster scaffold protein carrying a [4Fe-4S]2+ cluster + 2 S-Adenosyl-L-methionine + 2 Reduced [2Fe-2S] ferredoxin + 8 H+ <=> Dihydrolipoylprotein + [Fe-S] cluster scaffold protein + 2 Hydrogen sulfide + 4 Fe2+ + 2 L-Methionine + 2 5'-Deoxyadenosine + 2 Oxidized [2Fe-2S] ferredoxin (R12424, EC 2.8.1.8). Catalysed by lipoyl synthase: lipA.

[Reaction sequence 40]
1. GMP <=> Guanosine. GMP + H2O <=> Guanosine + Orthophosphate (R01227, EC 3.1.3.5). Catalysed by 5'-nucleotidase: Rta_35070; 5'/3'-nucleotidase: surE.
2. Guanosine <=> Guanine. Guanosine + Orthophosphate <=> Guanine + alpha-D-Ribose 1-phosphate (R02147, EC 2.4.2.1). Catalysed by purine-nucleoside/S-methyl-5'-thioadenosine phosphorylase / adenosine deaminase: Rta_18080; purine/pyrimidine-nucleoside phosphorylase: Rta_10610.
3. Guanine <=> Xanthine. Guanine + H2O <=> Xanthine + Ammonia (R01676, EC 3.5.4.3). Catalysed by guanine deaminase: guaD (Rta_32210).
4. Xanthine <=> Urate. Reaction R02103 (Rta_00250, Rta_03670, yagR, Rta_00240, Rta_03680, yagS, Rta_32380, Rta_32390, yagT, Rta_03690), as in step 7 of reaction sequence 23.

[Reaction sequence 41]
1. beta-Carotene <=> Echinenone. beta-Carotene + 2 Reduced acceptor + 2 Oxygen <=> Echinenone + 2 Acceptor + 3 H2O (R05345, EC 1.14.99.63). Catalysed by beta-carotene/zeaxanthin 4-ketolase: Rta_07690.
2. Echinenone <=> Canthaxanthin. Echinenone + 2 Reduced acceptor + 2 Oxygen <=> Canthaxanthin + 2 Acceptor + 3 H2O (R07563, EC 1.14.99.63). Catalysed by beta-carotene/zeaxanthin 4-ketolase: Rta_07690.
3. Canthaxanthin <=> Phoenicoxanthin. Canthaxanthin + 2 Reduced ferredoxin + H+ + Oxygen <=> Phoenicoxanthin + 2 Oxidized ferredoxin + H2O (R07568, EC 1.14.15.24). Catalysed by beta-carotene 3-hydroxylase: Rta_07680.
4. Phoenicoxanthin <=> Astaxanthin. Phoenicoxanthin + 2 Reduced ferredoxin + H+ + Oxygen <=> Astaxanthin + 2 Oxidized ferredoxin + H2O (R07572, EC 1.14.15.24). Catalysed by beta-carotene 3-hydroxylase: Rta_07680.

[Reaction sequence 42]
1. 1,6-Anhydro-N-acetyl-beta-muramate <=> N-Acetylmuramic acid 6-phosphate. ATP + 1,6-Anhydro-N-acetyl-beta-muramate + H2O <=> ADP + N-Acetylmuramic acid 6-phosphate (R12755, EC 2.7.1.170). Catalysed by anhydro-N-acetylmuramic acid kinase: Rta_07060.
2. N-Acetylmuramic acid 6-phosphate <=> N-Acetylmuramate. N-Acetylmuramic acid 6-phosphate + H2O <=> N-Acetylmuramate + Orthophosphate (R11785, EC 3.1.3.105). Catalysed by N-acetyl-D-muramate 6-phosphate phosphatase: gph (Rta_13710).
3. N-Acetylmuramate <=> N-Acetylmuramic acid alpha-1-phosphate. N-Acetylmuramate + ATP <=> N-Acetylmuramic acid alpha-1-phosphate + ADP (R11024, EC 2.7.1.221). Catalysed by N-acetylmuramate 1-kinase: Rta_37910.
4. N-Acetylmuramic acid alpha-1-phosphate <=> UDP-N-acetylmuramate. N-Acetylmuramic acid alpha-1-phosphate + UTP <=> UDP-N-acetylmuramate + Diphosphate (R11025, EC 2.7.7.99). Catalysed by N-acetyl-alpha-D-muramate 1-phosphate uridylyltransferase: Rta_37790.

[Reaction sequence 43]
1. Lycopene <=> gamma-Carotene (R05341, EC 5.5.1.19). Catalysed by lycopene beta-cyclase: Rta_07720.
2. gamma-Carotene <=> beta-Carotene (R03824, EC 5.5.1.19). Catalysed by lycopene beta-cyclase: Rta_07720.
3. beta-Carotene => beta-Cryptoxanthin. beta-Carotene + 2 Reduced ferredoxin + H+ + Oxygen <=> beta-Cryptoxanthin + 2 Oxidized ferredoxin + H2O (R07558, EC 1.14.15.24). Catalysed by beta-carotene 3-hydroxylase: Rta_07680.
4. beta-Cryptoxanthin => Zeaxanthin. beta-Cryptoxanthin + 2 Reduced ferredoxin + H+ + Oxygen <=> Zeaxanthin + 2 Oxidized ferredoxin + H2O (R07559, EC 1.14.15.24). Catalysed by beta-carotene 3-hydroxylase: Rta_07680.

[Reaction sequence 44]
1. 3-Phospho-D-glycerate <=> 3-Phosphonooxypyruvate. 3-Phospho-D-glycerate + NAD+ <=> 3-Phosphonooxypyruvate + NADH + H+ (R01513, EC 1.1.1.95). Catalysed by D-3-phosphoglycerate dehydrogenase / 2-oxoglutarate reductase: Rta_11230, Rta_13940, serA (Rta_16870), Rta_21540, Rta_22020.
2. 3-Phosphonooxypyruvate <=> O-Phospho-L-serine. O-Phospho-L-serine + 2-Oxoglutarate <=> 3-Phosphonooxypyruvate + L-Glutamate (R04173, EC 2.6.1.52). Catalysed by phosphoserine aminotransferase: serC (Rta_27970).
3. O-Phospho-L-serine <=> L-Serine. O-Phospho-L-serine + H2O <=> L-Serine + Orthophosphate (R00582, EC 3.1.3.3). Catalysed by phosphoserine phosphatase: Rta_17240.

[Reaction sequence 45]
1. Chorismate <=> Prephenate (R01715, EC 5.4.99.5). Catalysed by chorismate mutase / prephenate dehydratase: Rta_13670.
2. Prephenate <=> Phenylpyruvate. Prephenate <=> Phenylpyruvate + H2O + CO2 (R01373, EC 4.2.1.51). Catalysed by chorismate mutase / prephenate dehydratase: Rta_13670.
3. Phenylpyruvate <=> L-Phenylalanine. L-Phenylalanine + 2-Oxoglutarate <=> Phenylpyruvate + L-Glutamate (R00694, EC 2.6.1.1, 2.6.1.57, 2.6.1.9). Catalysed by aspartate aminotransferase: aatA (Rta_29290); histidinol-phosphate aminotransferase: hisC, Rta_16440; aromatic-amino-acid transaminase: aspC (Rta_18330).

[Reaction sequence 46]
1. Chorismate <=> Prephenate. Reaction R01715 (Rta_13670), as in step 1 of reaction sequence 45.
2. Prephenate <=> 3-(4-Hydroxyphenyl)pyruvate. Prephenate + NAD+ <=> 3-(4-Hydroxyphenyl)pyruvate + CO2 + NADH + H+ (R01728, EC 1.3.1.12). Catalysed by prephenate dehydrogenase: Rta_13660.
3. 3-(4-Hydroxyphenyl)pyruvate <=> L-Tyrosine. L-Tyrosine + 2-Oxoglutarate <=> 3-(4-Hydroxyphenyl)pyruvate + L-Glutamate (R00734, EC 2.6.1.1, 2.6.1.57, 2.6.1.9). Catalysed by aspartate aminotransferase: aatA; histidinol-phosphate aminotransferase: hisC, Rta_16440; aromatic-amino-acid transaminase: aspC.

[Reaction sequence 47]
1. L-Glutamate <=> L-Glutamyl 5-phosphate. ATP + L-Glutamate <=> ADP + L-Glutamyl 5-phosphate (R00239, EC 2.7.2.11). Catalysed by glutamate 5-kinase: proB (Rta_29090).
2. L-Glutamyl 5-phosphate <=> L-Glutamate 5-semialdehyde. L-Glutamate 5-semialdehyde + Orthophosphate + NADP+ <=> L-Glutamyl 5-phosphate + NADPH + H+ (R03313, EC 1.2.1.41). Catalysed by glutamate-5-semialdehyde dehydrogenase: proA (Rta_02370).
3. L-Glutamate 5-semialdehyde <=> (S)-1-Pyrroline-5-carboxylate. L-Glutamate 5-semialdehyde <=> (S)-1-Pyrroline-5-carboxylate + H2O (R03314). Non-enzymatic.
4. (S)-1-Pyrroline-5-carboxylate <=> L-Proline. L-Proline + NADP+ <=> (S)-1-Pyrroline-5-carboxylate + NADPH + H+ (R01251, EC 1.5.1.2). Catalysed by pyrroline-5-carboxylate reductase: proC (Rta_36230).

[Reaction sequence 48]
1. Nitrate <=> Nitrite. Nitrite + Acceptor + H2O <=> Nitrate + Reduced acceptor (R00798, EC 1.7.99.-). Catalysed by assimilatory nitrate reductase catalytic subunit: Rta_26630.
2. Nitrite <=> Ammonia. Ammonia + 3 NAD+ + 2 H2O <=> Nitrite + 3 NADH + 3 H+ (R00787, EC 1.7.1.4). Catalysed by nitrite reductase [NAD(P)H] small subunit: Rta_26620; nitrite reductase [NAD(P)H] large subunit: Rta_26600. Alternatively: Ammonia + 3 NADP+ + 2 H2O <=> Nitrite + 3 NADPH + 3 H+ (R00789, EC 1.7.1.4). Catalysed by nitrite reductase [NAD(P)H] small subunit: Rta_26620; nitrite reductase [NAD(P)H] large subunit: Rta_26600.

[Reaction sequence 49]
1. Phosphatidylethanolamine <=> Phosphatidyl-N-methylethanolamine. S-Adenosyl-L-methionine + Phosphatidylethanolamine <=> S-Adenosyl-L-homocysteine + Phosphatidyl-N-methylethanolamine (R02056, EC 2.1.1.17). Catalysed by phosphatidylethanolamine/phosphatidyl-N-methylethanolamine N-methyltransferase: Rta_17000.
2. Phosphatidyl-N-methylethanolamine <=> Phosphatidyl-N-dimethylethanolamine. S-Adenosyl-L-methionine + Phosphatidyl-N-methylethanolamine <=> S-Adenosyl-L-homocysteine + Phosphatidyl-N-dimethylethanolamine (R03424, EC 2.1.1.71). Catalysed by phosphatidylethanolamine/phosphatidyl-N-methylethanolamine N-methyltransferase: Rta_17000.
3. Phosphatidyl-N-dimethylethanolamine <=> Phosphatidylcholine. S-Adenosyl-L-methionine + Phosphatidyl-N-dimethylethanolamine <=> S-Adenosyl-L-homocysteine + Phosphatidylcholine (R01320, EC 2.1.1.71). Catalysed by phosphatidylethanolamine/phosphatidyl-N-methylethanolamine N-methyltransferase: Rta_17000.

[Reaction sequence 50]
1. Phosphatidate <=> CDP-diacylglycerol. CTP + Phosphatidate <=> Diphosphate + CDP-diacylglycerol (R01799, EC 2.7.7.41). Catalysed by phosphatidate cytidylyltransferase: cdsA (Rta_17480).
2. CDP-diacylglycerol <=> Phosphatidylserine. CDP-diacylglycerol + L-Serine <=> CMP + Phosphatidylserine (R01800, EC 2.7.8.8). Catalysed by CDP-diacylglycerol---serine O-phosphatidyltransferase: pssA (Rta_17180), pssA (Rta_22930).
3. Phosphatidylserine <=> Phosphatidylethanolamine. Phosphatidylserine <=> Phosphatidylethanolamine + CO2 (R02055, EC 4.1.1.65). Catalysed by phosphatidylserine decarboxylase: psd (Rta_34630).

[Reaction sequence 51]
1. Carbamoyl phosphate + L-Ornithine <=> L-Citrulline. Carbamoyl phosphate + L-Ornithine <=> Orthophosphate + L-Citrulline (R01398, EC 2.1.3.3). Catalysed by ornithine carbamoyltransferase: Rta_27890.
2. L-Citrulline + L-Aspartate <=> N-(L-Arginino)succinate. ATP + L-Citrulline + L-Aspartate <=> AMP + Diphosphate + N-(L-Arginino)succinate (R01954, EC 6.3.4.5). Catalysed by argininosuccinate synthase: argG (Rta_10600).
3. N-(L-Arginino)succinate <=> L-Arginine + Fumarate. N-(L-Arginino)succinate <=> Fumarate + L-Arginine (R01086, EC 4.3.2.1). Catalysed by argininosuccinate lyase: argH (Rta_28770).

[Reaction sequence 52]
1. L-Glutamate <=> gamma-L-Glutamyl-L-cysteine. ATP + L-Glutamate + L-Cysteine <=> ADP + Orthophosphate + gamma-L-Glutamyl-L-cysteine (R00894, EC 6.3.2.2). Catalysed by glutamate---cysteine ligase: Rta_02410, gshA (Rta_27580); glutamate---cysteine ligase / carboxylate-amine ligase: Rta_35950.
2. gamma-L-Glutamyl-L-cysteine <=> Glutathione. ATP + gamma-L-Glutamyl-L-cysteine + Glycine <=> ADP + Orthophosphate + Glutathione (R00497, EC 6.3.2.3). Catalysed by glutathione synthase: gshB (Rta_02450).

[Reaction sequence 53]
1. Terephthalate <=> (3S,4R)-3,4-Dihydroxycyclohexa-1,5-diene-1,4-dicarboxylate. Terephthalate + Oxygen + NADH + H+ <=> (3S,4R)-3,4-Dihydroxycyclohexa-1,5-diene-1,4-dicarboxylate + NAD+ (R05148, EC 1.14.12.15). Catalysed by terephthalate 1,2-dioxygenase oxygenase component alpha subunit: Rta_16750; terephthalate 1,2-dioxygenase oxygenase component beta subunit: Rta_16740; terephthalate 1,2-dioxygenase reductase component: Rta_16720.
2. (3S,4R)-3,4-Dihydroxycyclohexa-1,5-diene-1,4-dicarboxylate <=> 3,4-Dihydroxybenzoate. (3S,4R)-3,4-Dihydroxycyclohexa-1,5-diene-1,4-dicarboxylate + NAD+ <=> 3,4-Dihydroxybenzoate + CO2 + NADH + H+ (R01633, EC 1.3.1.53). Catalysed by 1,2-dihydroxy-3,5-cyclohexadiene-1,4-dicarboxylate dehydrogenase: Rta_16730.

[Reaction sequence 54]
1. L-Proline <=> (S)-1-Pyrroline-5-carboxylate. L-Proline + Quinone <=> (S)-1-Pyrroline-5-carboxylate + Hydroquinone (R01253, EC 1.5.5.2). Catalysed by RHH-type transcriptional regulator, proline utilization regulon repressor / proline dehydrogenase / delta 1-pyrroline-5-carboxylate dehydrogenase: putA (Rta_04440).
2. (S)-1-Pyrroline-5-carboxylate <=> L-Glutamate 5-semialdehyde. L-Glutamate 5-semialdehyde <=> (S)-1-Pyrroline-5-carboxylate + H2O (R03314). Non-enzymatic.
3. L-Glutamate 5-semialdehyde <=> L-Glutamate. L-Glutamate 5-semialdehyde + NADP+ + H2O <=> L-Glutamate + NADPH + H+ (R13148, EC 1.2.1.88). Catalysed by RHH-type transcriptional regulator, proline utilization regulon repressor / proline dehydrogenase / delta 1-pyrroline-5-carboxylate dehydrogenase: putA.

[Reaction sequence 55 (genes listed for only part of it)]
1. Acetyl-CoA <=> Pyruvate. Reaction R01196. No gene is listed for this step.
2. Pyruvate <=> Phosphoenolpyruvate. ATP + Pyruvate + H2O <=> AMP + Phosphoenolpyruvate + Orthophosphate (R00199, EC 2.7.9.2). Catalysed by pyruvate, water dikinase: ppsA (Rta_24170).
3. Phosphoenolpyruvate <=> Oxaloacetate. Orthophosphate + Oxaloacetate <=> H2O + Phosphoenolpyruvate + CO2 (R00345, EC 4.1.1.31). Catalysed by phosphoenolpyruvate carboxylase: ppc (Rta_28690).
4. Oxaloacetate <=> (S)-Malate. Reaction R00342 (Rta_28060), as in step 10 of reaction sequence 4.
5. (S)-Malate <=> Fumarate. Reaction R01082 (fumA, fumC), as in step 9 of reaction sequence 4.
6. Fumarate <=> Succinate. Reaction R02164 (sdhA, sdhB, Rta_28080, Rta_28090), as in step 8 of reaction sequence 4.
7. Succinate <=> Succinyl-CoA. Reaction R00405 (sucD, sucC), as in step 7 of reaction sequence 4.
8. Succinyl-CoA <=> Succinate semialdehyde. Reaction R09280. No gene is listed for this step.
9. Succinate semialdehyde <=> 4-Hydroxybutanoic acid. Reaction R09281. No gene is listed for this step.
10. 4-Hydroxybutanoic acid <=> 4-Hydroxybutyryl-CoA. Reaction R09279. No gene is listed for this step.
11. 4-Hydroxybutyryl-CoA <=> Crotonoyl-CoA. 4-Hydroxybutyryl-CoA <=> Crotonoyl-CoA + H2O (R10782, EC 4.2.1.120). Catalysed by 4-hydroxybutyryl-CoA dehydratase / vinylacetyl-CoA-Delta-isomerase: Rta_18760.
12. Crotonoyl-CoA <=> (S)-3-Hydroxybutanoyl-CoA. Reaction R03026 (Rta_34370), as in step 26 of reaction sequence 2.
13. (S)-3-Hydroxybutanoyl-CoA <=> Acetoacetyl-CoA. Reaction R01975 (Rta_09140, Rta_20050), as in step 27 of reaction sequence 2.
14. Acetoacetyl-CoA <=> Acetyl-CoA. Reaction R00238 (Rta_05680, Rta_18100, Rta_20040, fadA), as in step 28 of reaction sequence 2.

[Reaction sequence 56]
1. UDP-N-acetyl-alpha-D-glucosamine <=> UDP-3-O-(3-hydroxytetradecanoyl)-N-acetylglucosamine. (3R)-3-Hydroxytetradecanoyl-[acyl-carrier protein] + UDP-N-acetyl-alpha-D-glucosamine <=> Acyl-carrier protein + UDP-3-O-(3-hydroxytetradecanoyl)-N-acetylglucosamine (R04567, EC 2.3.1.129). Catalysed by UDP-N-acetylglucosamine acyltransferase: lpxA (Rta_17550).

This pathway is Metabolic pathways - Ramlibacter tataouinensis.
KEGG pathway rta01100
